Path2Models BMID000000141585: Reactions with no subsystem
Organism: Corynebacterium pseudotuberculosis 316
15 reactions and 23 genes.

1. succinate:acceptor oxidoreductase, EC 1.3.99.1
   AH2 + fumarate(2-) <=> succinate(2-) + an oxidized electron acceptor  (intracellular)
   Genes: Cp316_0251 or Cp316_0252 or Cp316_0253

2. O3-acetyl-L-serine:thiosulfate 2-amino-2-carboxyethyltransferase (reducing, L-cysteine-forming), EC 2.5.1.47, 2.5.1.49, 4.2.99.8
   H(+) + thioredoxin + trioxidosulfanidosulfate(1-) + O-acetyl-L-serine zwitterion <=> thioredoxin disulfide + acetate + L-cysteine zwitterion + HSO(3)(-)  (intracellular)
   Genes: Cp316_1751 or Cp316_0479

3. citrate oxaloacetate-lyase (forming acetate from the pro-S carboxymethyl group of citrate), EC 4.1.3.6
   citrate <=> acetate + oxaloacetate  (intracellular)
   Genes: Cp316_0673 or Cp316_1207 or Cp316_0625

4. 2-Acetolactate pyruvate-lyase (carboxylating), EC 2.2.1.6
   pyruvate + 2-Hydroxyethyl-ThPP <=> H(+) + 2-acetyllactate + Thiamine diphosphate  (intracellular)
   Genes: Cp316_0922 or Cp316_0923

5. methanol:hydrogen-peroxide oxidoreductase, EC 1.11.1.21, 1.11.1.6, 1.11.1.7
   2 H2O + formaldehyde <=> methanol + hydrogen peroxide  (intracellular)
   Genes: Cp316_0187

6. citrate hydroxymutase, EC 4.2.1.3
   isocitrate(3-) <=> citrate  (intracellular)
   Genes: Cp316_1122

7. 2-oxoglutarate:[dihydrolipoyllysine-residue succinyltransferase]-lipoyllysine 2-oxidoreductase (decarboxylating, acceptor-succinylating), EC 1.2.4.2
   2 H(+) + 2-oxoglutarate + Enzyme N6-(lipoyl)lysine <=> CO(2) + [Dihydrolipoyllysine-residue succinyltransferase] S-succinyldihydrolipoyllysine  (intracellular)
   Genes: Cp316_0249 or Cp316_0496 or Cp316_1497

8. pyruvate:NAD+ 2-oxidoreductase (CoA-acetylating), EC 1.2.1.-, 1.2.1.51, 1.2.4.1, 1.8.1.4, 2.3.1.12
   CoA + pyruvate + NAD(+) <=> NADH(2-) + CO(2) + acetyl-CoA(4-)  (intracellular)
   Genes: Cp316_0249 or Cp316_0261 or Cp316_0496 or Cp316_1538

9. Acetyl-CoA:carbon-dioxide ligase (ADP-forming), EC 6.4.1.2
   acetyl-CoA(4-) + Carboxybiotin-carboxyl-carrier protein <=> malonyl-CoA(5-) + Holo-[carboxylase]  (intracellular)
   Genes: Cp316_0627 or Cp316_0500

10. biotin-carboxyl-carrier-protein:carbon-dioxide ligase (ADP-forming), EC 6.3.4.14
   ATP + bicarbonate + Holo-[carboxylase] <=> Carboxybiotin-carboxyl-carrier protein + ADP + phosphate  (intracellular)
   Genes: Cp316_0500 or Cp316_0627

11. 2-Oxoglutarate dehydrogenase complex, EC 1.2.1.52, 1.2.4.2, 1.8.1.4, 2.3.1.61
   CoA + 2-oxoglutarate + NAD(+) <=> NADH(2-) + CO(2) + succinyl-CoA(5-)  (intracellular)
   Genes: Cp316_0249 or Cp316_0496 or Cp316_1497

12. RXN-13158.c, EC 1.1.1.85
   NAD(+) + (2R,3S)-3-isopropylmalate(2-) <=> NADH(2-) + CO(2) + 4-methyl-2-oxopentanoate  (intracellular)
   Genes: Cp316_0929

13. L-Histidinol:NAD+ oxidoreductase, EC 1.1.1.23
   3 H(+) + 2 NADH(2-) + L-histidine zwitterion <=> L-histidinol(1+) + H2O + 2 NAD(+)  (intracellular)
   Genes: Cp316_1415

14. 3-isopropylmalate dehydratase, EC 4.2.1.33
   (2S)-2-isopropylmalate(2-) <=> (2R,3S)-3-isopropylmalate(2-)  (intracellular)
   Genes: Cp316_0942 or Cp316_0943

15. BIOMASS_REACTION
   glycine + L-tyrosine zwitterion + L-aspartate(1-) + L-lysinium(1+) + L-threonine zwitterion + L-isoleucine zwitterion + L-leucine zwitterion + L-valine zwitterion + L-argininium(1+) + L-asparagine zwitterion + glutamate(1-) + L-glutamine zwitterion + L-proline + L-histidine zwitterion + L-alanine zwitterion + L-serine + L-cysteine zwitterion + L-methionine zwitterion + L-phenylalanine + L-tryptophan zwitterion + AMP + GMP(3-) + CMP + UMP(2-) + dAMP + dGMP(2-) + dCMP(2-) + dTMP + glycogen + ATP => ADP + phosphate + biomass  (biomass)